The Consensus Genome-Scale Metabolic Model of Yeast (hongzhonglu/digital_cell_course): Fatty acid degradation
Organism: Saccharomyces cerevisiae S288C
6 reactions and 4 genes.

1. acetyl-CoA C-acetyltransferase, EC 2.3.1.9
   2 acetyl-CoA <-> acetoacetyl-CoA + CoA  (cytoplasm)
   Genes: ERG10

2. acetyl-CoA C-acetyltransferase, EC 2.3.1.9
   2 acetyl-CoA <-> acetoacetyl-CoA + CoA  (mitochondrion)
   Genes: ERG10

3. acyl-CoA oxidase (hexadecanoyl-CoA), EC 1.3.3.6
   oxygen + palmitoyl-CoA -> hexadec-2-enoyl-CoA + hydrogen peroxide  (peroxisome)
   Genes: POX1

4. 2-enoyl-CoA hydratase (3-hydroxyhexadecanoyl-CoA), EC 1.1.1.n12, 4.2.1.119
   H2O + hexadec-2-enoyl-CoA -> (S)-3-hydroxypalmitoyl-CoA  (peroxisome)
   Genes: FOX2
   Evidence: PMID 12697341

5. 3-hydroxyacyl-CoA dehydrogenase (3-oxohexadecanoyl-CoA), EC 1.1.1.n12, 4.2.1.119
   (S)-3-hydroxypalmitoyl-CoA + NAD -> 3-oxopalmitoyl-CoA + H+ + NADH  (peroxisome)
   Genes: FOX2
   Evidence: PMID 12697341

6. acetyl-CoA C-acyltransferase (myristoyl-CoA), EC 2.3.1.16
   3-oxopalmitoyl-CoA + CoA -> acetyl-CoA + myristoyl-CoA  (peroxisome)
   Genes: POT1